One subsystem of AGORA2 Klebsiella pneumoniae UHKPC48, a genome-scale metabolic model of Klebsiella pneumoniae UHKPC48, version 2.01: 5 reactions and 9 genes.
Reactions are grouped by the subsystem they have in other AGORA2 strains.

reaction | equation | compartment | EC | gene rule | PMID
Cystathionine Gamma-Lyase | H2O + selenomethionine <-> 2-Oxobutanoate + Methaneselenol + Ammonium | cytoplasm | 4.4.1.1 | 1284801.3.681.peg | -
Se-Adenosylselenohomocysteine Hydrolase | H2O + Se-Adenosylselenohomocysteine -> Adenosine + Selenohomocysteine | cytoplasm | 3.3.1.1 | HK51_RS05750 or WP_002893884.1 or WP_002890202.1 | -
Selanocystathionine Beta-Synthase | Selenohomocysteine + L-serine -> H2O + Selenocystathionine | cytoplasm | 4.2.1.22 | WP_004150913.1 or HK51_RS23540 | -
Selenophosphate Synthase | ATP + H2O + Selenide -> AMP + phosphate + Selenophosphate | cytoplasm | 2.7.9.3 | HK51_RS16920 or WP_002920552.1 | -
selenocysteine synthase | Selenophosphate + L-Seryl-tRNA(Sec) -> H+ + phosphate + L-Selenocysteinyl-tRNA(Sec) | cytoplasm | 2.9.1.1 | WP_004151211.1 | -

Genes: 1284801.3.681.peg, HK51_RS05750, WP_002893884.1, WP_002890202.1, WP_004151211.1, WP_004150913.1, HK51_RS23540, HK51_RS16920, WP_002920552.1

Subsystem: Selenoamino acid metabolism